GCA_036503815.1 (dienerlab/2026_strain_course): benzoyl-CoA biosynthesis
Organism: an organism or community that the file does not name
60 reactions and 5 genes.

reaction | equation | compartment | EC | gene rule | PMID
Succinyl-CoA:acetyl-CoA C-acyltransferase | CoA + 3-Oxoadipyl-CoA -> Acetyl-CoA + Succinyl-CoA | cytosol | 2.3.1.16, 2.3.1.9 | AP027764_1_1451 or AP027764_1_4415 or AP027764_1_939 | -
acetyl-CoA:propanoyl-CoA 2-C-acetyltransferase | Acetyl-CoA + Propionyl-CoA <-> CoA + 2-Methylacetoacetyl-CoA | cytosol | 2.3.1.16, 2.3.1.9 | AP027764_1_1451 or AP027764_1_4415 or AP027764_1_939 | -
butanoyl-CoA:acetyl-CoA C-butanoyltransferase | Acetyl-CoA + Butyryl-CoA <-> CoA + 3-Oxohexanoyl-CoA | cytosol | 2.3.1.16, 2.3.1.9 | AP027764_1_1451 or AP027764_1_4415 or AP027764_1_939 | -
(S)-Hydroxyhexanoyl-CoA:NAD+ oxidoreductase | NAD + (S)-Hydroxyhexanoyl-CoA <-> H+ + NADH + 3-Oxohexanoyl-CoA | cytosol | 1.1.1.35 | AP027764_1_1452 or AP027764_1_4414 | -
Octanoyl-CoA:acetyl-CoA C-acyltransferase | Acetyl-CoA + Octanoyl-CoA <-> CoA + 3-Oxodecanoyl-CoA | cytosol | 2.3.1.16, 2.3.1.9 | AP027764_1_1451 or AP027764_1_4415 or AP027764_1_939 | -
(S)-Hydroxydecanoyl-CoA:NAD+ oxidoreductase | NAD + (S)-Hydroxydecanoyl-CoA <-> H+ + NADH + 3-Oxodecanoyl-CoA | cytosol | 1.1.1.35 | AP027764_1_1452 or AP027764_1_4414 | -
myristoyl-CoA:acetylCoA C-myristoyltransferase | Acetyl-CoA + Myristoyl-CoA <-> CoA + 3-Oxopalmitoyl-CoA | cytosol | 2.3.1.16, 2.3.1.9 | AP027764_1_1451 or AP027764_1_4415 or AP027764_1_939 | -
(S)-3-Hydroxyhexadecanoyl-CoA:NAD+ oxidoreductase | NAD + (S)-3-Hydroxyhexadecanoyl-CoA <-> H+ + NADH + 3-Oxopalmitoyl-CoA | cytosol | 1.1.1.35 | AP027764_1_1452 or AP027764_1_4414 | -
Decanoyl-CoA:acetyl-CoA C-acyltransferase | Acetyl-CoA + Decanoyl-CoA <-> CoA + 3-Oxododecanoyl-CoA | cytosol | 2.3.1.16, 2.3.1.9 | AP027764_1_1451 or AP027764_1_4415 or AP027764_1_939 | -
(S)-3-Hydroxydodecanoyl-CoA:NAD+ oxidoreductase | NAD + (S)-3-Hydroxydodecanoyl-CoA <-> H+ + NADH + 3-Oxododecanoyl-CoA | cytosol | 1.1.1.35 | AP027764_1_1452 or AP027764_1_4414 | -
Hexanoyl-CoA:acetyl-CoA C-acyltransferase | Acetyl-CoA + Hexanoyl-CoA <-> CoA + 3-Oxooctanoyl-CoA | cytosol | 2.3.1.16, 2.3.1.9 | AP027764_1_1451 or AP027764_1_4415 or AP027764_1_939 | -
(S)-Hydroxyoctanoyl-CoA:NAD+ oxidoreductase | NAD + (S)-Hydroxyoctanoyl-CoA <-> H+ + NADH + 3-Oxooctanoyl-CoA | cytosol | 1.1.1.35 | AP027764_1_1452 or AP027764_1_4414 | -
rxn03796 | CoA + Benzoyl acetyl-CoA <-> H+ + Acetyl-CoA + Benzoyl-CoA | cytosol | 2.3.1.16, 2.3.1.9 | AP027764_1_1451 or AP027764_1_4415 or AP027764_1_939 | -
Acyl-CoA:acetyl-CoA C-acyltransferase | Acetyl-CoA + Acyl-CoA <-> CoA + 3-Oxoacyl-CoA | cytosol | 2.3.1.16, 2.3.1.9 | AP027764_1_1451 or AP027764_1_4415 or AP027764_1_939 | -
(3S)-3-Hydroxyacyl-CoA:NAD+ oxidoreductase | NAD + (S)-3-Hydroxyacyl-CoA <-> H+ + NADH + 3-Oxoacyl-CoA | cytosol | 1.1.1.35 | AP027764_1_1452 or AP027764_1_4414 | -
Lauroyl-CoA:acetyl-CoA C-acyltransferase | Acetyl-CoA + Lauroyl-CoA <-> CoA + 3-Oxotetradecanoyl-CoA | cytosol | 2.3.1.16, 2.3.1.9 | AP027764_1_1451 or AP027764_1_4415 or AP027764_1_939 | -
(S)-3-Hydroxytetradecanoyl-CoA:NAD+ oxidoreductase | H+ + NADH + 3-Oxotetradecanoyl-CoA -> NAD + (S)-3-Hydroxytetradecanoyl-CoA | cytosol | 1.1.1.35 | AP027764_1_1452 or AP027764_1_4414 | -
(S)-3-Hydroxytetradecanoyl-CoA hydro-lyase | (S)-3-Hydroxytetradecanoyl-CoA <-> H2O + (2E)-Tetradecenoyl-CoA | cytosol | 4.2.1.17 | AP027764_1_1452 or AP027764_1_4414 | -
rxn07681 | Acetyl-CoA + OPC6-CoA <-> CoA + 3-Oxo-OPC8-CoA | cytosol | 2.3.1.16, 2.3.1.9 | AP027764_1_1451 or AP027764_1_4415 or AP027764_1_939 | -
rxn07680 | NAD + 3-Hydroxy-OPC8-CoA <-> H+ + NADH + 3-Oxo-OPC8-CoA | cytosol | 1.1.1.35 | AP027764_1_1452 or AP027764_1_4414 | -
rxn07685 | Acetyl-CoA + OPC4-CoA <-> CoA + 3-Oxo-OPC6-CoA | cytosol | 2.3.1.16, 2.3.1.9 | AP027764_1_1451 or AP027764_1_4415 or AP027764_1_939 | -
rxn07684 | NAD + 3-Hydroxy-OPC6-CoA <-> H+ + NADH + 3-Oxo-OPC6-CoA | cytosol | 1.1.1.35 | AP027764_1_1452 or AP027764_1_4414 | -
rxn07689 | Acetyl-CoA + (+)-7-Isojasmonic acid CoA <-> CoA + 3-Oxo-OPC4-CoA | cytosol | 2.3.1.16, 2.3.1.9 | AP027764_1_1451 or AP027764_1_4415 or AP027764_1_939 | -
rxn07688 | NAD + 3-Hydroxy-OPC4-CoA <-> H+ + NADH + 3-Oxo-OPC4-CoA | cytosol | 1.1.1.35 | AP027764_1_1452 or AP027764_1_4414 | -
rxn07727 | Acetyl-CoA + (4Z,7Z,10Z,13Z,16Z,19Z)-Docosahexaenoyl-CoA <-> CoA + (6Z,9Z,12Z,15Z,18Z,21Z)-3-Oxotetracosahexa-6,9,12,15,18,21-enoyl-CoA | cytosol | 2.3.1.16, 2.3.1.9 | AP027764_1_1451 or AP027764_1_4415 or AP027764_1_939 | -
rxn07743 | Acetyl-CoA + (4Z,7Z,10Z,13Z,16Z)-Docosapentaenoyl-CoA <-> CoA + (6Z,9Z,12Z,15Z,18Z)-3-Oxotetracosapenta-6,9,12,15,18-enoyl-CoA | cytosol | 2.3.1.16, 2.3.1.9 | AP027764_1_1451 or AP027764_1_4415 or AP027764_1_939 | -
7-methyl-3-oxo-6-octenoyl-CoA:acetyl-CoA C-acyltransferase | CoA + 7-Methyl-3-oxo-6-octenoyl-CoA <-> Acetyl-CoA + 5-Methylhex-4-enoyl-CoA | cytosol | 2.3.1.16, 2.3.1.9 | AP027764_1_1451 or AP027764_1_4415 or AP027764_1_939 | -
3-methylcrotonyl-CoA:acetyl-CoA C-acyltransferase | CoA + 5-Methyl-3-oxo-4-hexenoyl-CoA <-> H+ + Acetyl-CoA + Dimethylacryloyl-CoA | cytosol | 2.3.1.16, 2.3.1.9 | AP027764_1_1451 or AP027764_1_4415 or AP027764_1_939 | -
3-Hydroxyisopentyl-CoA hydro-lyase | 3-Hydroxyisovaleryl-CoA <-> H2O + H+ + Dimethylacryloyl-CoA | cytosol | 4.2.1.17 | AP027764_1_1452 or AP027764_1_4414 | -
(S)-3-Hydroxybutanoyl-CoA:NAD+ oxidoreductase | NAD + (S)-3-Hydroxybutyryl-CoA <-> H+ + NADH + Acetoacetyl-CoA | cytosol | 1.1.1.35 | AP027764_1_1452 or AP027764_1_4414 | -
3-Hydroxypropionyl-CoA hydro-lyase | 3-Hydroxypropanoyl-CoA <-> H2O + Acrylyl-CoA | cytosol | 4.2.1.17 | AP027764_1_1452 or AP027764_1_4414 | -
(S)-3-Hydroxydodecanoyl-CoA hydro-lyase | (S)-3-Hydroxydodecanoyl-CoA <-> H2O + (2E)-Dodecenoyl-CoA | cytosol | 4.2.1.17 | AP027764_1_1452 or AP027764_1_4414 | -
(2S,3S)-3-Hydroxy-2-methylbutanoyl-CoA hydro-liase | 2-methyl-3-hydroxy-butyryl-CoA <-> H2O + Tiglyl-CoA | cytosol | 4.2.1.17 | AP027764_1_1452 or AP027764_1_4414 | -
Enoyl-CoA-hydratase-1 | H2O + H+ + Tiglyl-CoA <-> 3-Hydroxy-2-methyl-butyryl-CoA | cytosol | 4.2.1.17 | AP027764_1_1452 or AP027764_1_4414 | -
(S)-3-Hydroxyisobutyryl-CoA hydro-lyase | H2O + Methacrylyl-CoA <-> (S)-3-Hydroxyisobutyryl-CoA | cytosol | 4.2.1.17 | AP027764_1_1452 or AP027764_1_4414 | -
(S)-3-Hydroxyhexadecanoyl-CoA hydro-lyase | (S)-3-Hydroxyhexadecanoyl-CoA <-> H2O + (2E)-Hexadecenoyl-CoA | cytosol | 4.2.1.17 | AP027764_1_1452 or AP027764_1_4414 | -
(S)-Hydroxydecanoyl-CoA hydro-lyase | (S)-Hydroxydecanoyl-CoA <-> H2O + (2E)-Decenoyl-CoA | cytosol | 4.2.1.17 | AP027764_1_1452 or AP027764_1_4414 | -
(S)-Hydroxyoctanoyl-CoA hydro-lyase | (S)-Hydroxyoctanoyl-CoA <-> H2O + (2E)-Octenoyl-CoA | cytosol | 4.2.1.17 | AP027764_1_1452 or AP027764_1_4414 | -
(S)-Hydroxyhexanoyl-CoA hydro-lyase | (S)-Hydroxyhexanoyl-CoA <-> H2O + (2E)-Hexenoyl-CoA | cytosol | 4.2.1.17 | AP027764_1_1452 or AP027764_1_4414 | -
3alpha,7alpha,24-trihydroxy-5beta-cholestanoyl-CoA:NAD+ oxidoreductase | NAD + 3alpha,7alpha,24-Trihydroxy-5beta-cholestanoyl-CoA <-> H+ + NADH + 3alpha,7alpha-Dihydroxy-5beta-24-oxocholestanoyl-CoA | cytosol | 1.1.1.35 | AP027764_1_1452 or AP027764_1_4414 | -
acetyl-CoA C-acyltransferase, putative / 3-ketoacyl-CoA thiolase, putative | CoA + 3alpha,7alpha-Dihydroxy-5beta-24-oxocholestanoyl-CoA -> Propionyl-CoA + Chenodeoxyglycocholoyl-CoA | cytosol | 2.3.1.16, 2.3.1.9 | AP027764_1_1451 or AP027764_1_4415 or AP027764_1_939 | -
3alpha,7alpha,12alpha,24-tetrahydroxy-5beta-cholestanoyl-CoA:NAD+ oxidoreductase | NAD + 3alpha,7alpha,12alpha,24-Tetrahydroxy-5beta-cholestanoyl-CoA <-> H+ + NADH + 3alpha,7alpha,12alpha-Trihydroxy-5beta-24-oxocholestanoyl-CoA | cytosol | 1.1.1.35 | AP027764_1_1452 or AP027764_1_4414 | -
3alpha,7alpha,12alpha,24-tetrahydroxy-5beta-cholestanoyl-CoA:NAD+ oxidoreductase | NAD + (24R,25R)-3alpha,7alpha,12alpha,24-Tetrahydroxy-5beta-cholestan-26- oyl-CoA <-> H+ + NADH + 3alpha,7alpha,12alpha-Trihydroxy-5beta-24-oxocholestanoyl-CoA | cytosol | 1.1.1.35 | AP027764_1_1452 or AP027764_1_4414 | -
(3S)-3-Hydroxyacyl-CoA:NAD+ oxidoreductase | NAD + (Hydroxymethylphenyl)succinyl-CoA <-> H+ + NADH + Benzoylsuccinyl-CoA | cytosol | 1.1.1.35 | AP027764_1_1452 or AP027764_1_4414 | -
cis-2-Methyl-5-isopropylhexa-2,5-dienoyl-CoA hydro-lyase | H2O + cis-2-Methyl-5-isopropylhexa-2,5-dienoyl-CoA <-> 3-Hydroxy-2,6-dimethyl-5-methylene-heptanoyl-CoA | cytosol | 4.2.1.17 | AP027764_1_1452 or AP027764_1_4414 | -
trans-2-Methyl-5-isopropylhexa-2,5-dienoyl-CoA hydro-lyase | H2O + trans-2-Methyl-5-isopropylhexa-2,5-dienoyl-CoA <-> 3-Hydroxy-2,6-dimethyl-5-methylene-heptanoyl-CoA | cytosol | 4.2.1.17 | AP027764_1_1452 or AP027764_1_4414 | -
(S)-3-hydroxyacyl-CoA:NAD+ oxidoreductase | H+ + NADH + 3-Oxoadipyl-CoA -> NAD + (3S)-3-Hydroxyadipyl-CoA | cytosol | 1.1.1.35 | AP027764_1_1452 or AP027764_1_4414 | -
(3S)-3-hydroxyacyl-CoA hydro-lyase | H2O + 5-Carboxy-2-pentenoyl-CoA <-> H+ + (3S)-3-Hydroxyadipyl-CoA | cytosol | 4.2.1.17 | AP027764_1_1452 or AP027764_1_4414 | -
(3S)-3-Hydroxyacyl-CoA hydro-lyase | (S)-3-Hydroxyacyl-CoA <-> H2O + trans-2-Enoyl-CoA | cytosol | 4.2.1.17 | AP027764_1_1452 or AP027764_1_4414 | -
(3R)-3-Hydroxyacyl-CoA hydro-lyase | (R)-3-Hydroxyacyl-CoA <-> H2O + cis-2,3-Dehydroacyl-CoA | cytosol | 4.2.1.17 | AP027764_1_1452 or AP027764_1_4414 | -
rxn07679 | 3-Hydroxy-OPC8-CoA <-> H2O + trans-2-Enoyl-OPC8-CoA | cytosol | 4.2.1.17 | AP027764_1_1452 or AP027764_1_4414 | -
rxn07683 | 3-Hydroxy-OPC6-CoA <-> H2O + trans-2-Enoyl-OPC6-CoA | cytosol | 4.2.1.17 | AP027764_1_1452 or AP027764_1_4414 | -
rxn07687 | 3-Hydroxy-OPC4-CoA <-> H2O + trans-2-Enoyl-OPC4-CoA | cytosol | 4.2.1.17 | AP027764_1_1452 or AP027764_1_4414 | -
3-hydroxy-5-methylhex-4-enoyl-CoA hydro-lyase | H2O + (2E)-5-Methylhexa-2,4-dienoyl-CoA <-> 3-Hydroxy-5-methylhex-4-enoyl-CoA | cytosol | 4.2.1.17 | AP027764_1_1452 or AP027764_1_4414 | -
3-hydroxy-5-methylhex-4-enoyl-CoA:NAD+ oxidoreductase | NAD + 3-Hydroxy-5-methylhex-4-enoyl-CoA <-> H+ + NADH + 5-Methyl-3-oxo-4-hexenoyl-CoA | cytosol | 1.1.1.35 | AP027764_1_1452 or AP027764_1_4414 | -
3-hydroxyacyl-CoA dehydratase (3-hydroxyoctadecanoyl-CoA) | (S)-3-Hydroxyoctadecanoyl-CoA <-> H2O + (2E)-Octadecenoyl-CoA | cytosol | 4.2.1.17 | AP027764_1_1452 or AP027764_1_4414 | -
3-hydroxyacyl-CoA dehydrogenase (3-oxooctadecanoyl-CoA) | NAD + (S)-3-Hydroxyoctadecanoyl-CoA -> H+ + NADH + 3-Oxostearoyl-CoA | cytosol | 1.1.1.35 | AP027764_1_1452 or AP027764_1_4414 | -
3-ketoacyl-CoA thiolase | CoA + 3-Oxostearoyl-CoA -> H+ + Acetyl-CoA + Palmitoyl-CoA | cytosol | 2.3.1.16, 2.3.1.9 | AP027764_1_1451 or AP027764_1_4415 or AP027764_1_939 | -
Enoyl-CoA hydratase | H2O + H+ + Methacrylyl-CoA <-> 3-Hydroxyisobutyryl-CoA | cytosol | 4.2.1.17 | AP027764_1_1452 or AP027764_1_4414 | -
3-Hydroxy-2-methylpropanoate:NAD+ oxidoreductase | NAD + (2R)-3-hydroxy-2-methylpropanoate <-> H+ + NADH + (2S)-2-methyl-3-oxopropanoate | cytosol | 1.1.1.35 | AP027764_1_1452 or AP027764_1_4414 | -